AGORA 1.03 Corynebacterium amycolatum SK46: Squalene and cholesterol synthesis
Organism: Corynebacterium amycolatum SK46
6 reactions and 7 genes.

1. Hydroxymethylglutaryl CoA reductase (ir) (HMGCOARxi)
   2 proton + Hydroxymethylglutaryl-CoA + 2 Nicotinamide adenine dinucleotide - reduced → Coenzyme A + (R)-mevalonate + 2 Nicotinamide adenine dinucleotide  (cytosol)
   Genes: g.2252.peg.1966

2. Mevalonate Kinase (ATP) Cytosol (MEVK1c)
   ATP + (R)-mevalonate → (R)-5-phosphonatomevalonate(3-) + ADP + proton  (cytosol)
   Genes: g.2252.peg.1750

3. Phosphomevalonate Kinase, Cytosol (PMEVKc)
   (R)-5-phosphonatomevalonate(3-) + ATP → (R)-5-Diphosphomevalonate + ADP  (cytosol)
   Genes: g.2252.peg.1781

4. Diphosphomevalonate Decarboxylase, Cytosol (DPMVDc)
   (R)-5-Diphosphomevalonate + ATP → ADP + carbon dioxide + Isopentenyl diphosphate + hydrogenphosphate  (cytosol)
   Genes: g.2252.peg.1671

5. Isopentenyl-Diphosphate D-Isomerase (IPDDI), EC 5.3.3.2
   Isopentenyl diphosphate ⇌ Dimethylallyl diphosphate  (cytosol)
   Genes: g.2252.peg.1499 or g.2252.peg.1279

6. Hydroxymethylglutaryl CoA synthase (HMGCOAS), EC 2.3.3.10
   Coenzyme A + proton + Hydroxymethylglutaryl-CoA ⇌ Acetoacetyl-CoA + Acetyl-CoA + Water  (cytosol)
   Genes: g.2252.peg.1778

Genes: g.2252.peg.1671, g.2252.peg.1966, g.2252.peg.1778, g.2252.peg.1499, g.2252.peg.1279, g.2252.peg.1750, g.2252.peg.1781